AGORA2 Escherichia coli 90 0039: Exchange/demand reaction
Organism: Escherichia coli 90 0039
575 reactions and 118 genes.

1. Demand for ATP, Cytosolic (DM_atp_c_)
   ATP + Water -> ADP + proton + hydrogenphosphate  (cytosol)
   MetaNetX MNXR892

2. DNA replication (dreplication)
   -> DNA replication  (cytosol)
   Genes: BC82_RS07990 and (BC82_RS00230 or WP_000290823.1 or BC82_RS02675 or WP_000126695.1 or BC82_RS32800 or BC82_RS28810) and BC82_RS03370 and unknown genes and BC82_RS21960 and BC82_RS18750 and unknown gene and BC82_RS04490 and (WP_000059116.1 or BC82_RS04485) and unknown gene and BC82_RS10960 and BC82_RS07920 and unknown genes and (BC82_RS04500 or WP_000072067.1) and unknown gene and (BC82_RS07770 or WP_000016225.1 or WP_001503185.1 or WP_000833626.1) and (BC82_RS17315 or WP_001295576.1) and BC82_RS22735 and BC82_RS24720 and BC82_RS03965 and (BC82_RS11880 or WP_001281251.1)

3. Protein biosynthesis (pbiosynthesis)
   -> Protein biosynthesis  (cytosol)
   Genes: BC82_RS15085 and BC82_RS07775 and BC82_RS09620 and BC82_RS22440 and BC82_RS06980 and BC82_RS12575 and BC82_RS05290 and unknown gene and BC82_RS06560 and unknown gene and BC82_RS06690 and BC82_RS15100 and (BC82_RS03365 or BC82_RS23650 or BC82_RS19320) and BC82_RS15545 and BC82_RS06685 and BC82_RS06635 and BC82_RS06715 and BC82_RS03125 and BC82_RS15095 and BC82_RS20305 and BC82_RS04480 and BC82_RS06985 and BC82_RS14290 and BC82_RS07280 and BC82_RS06640 and BC82_RS06705 and BC82_RS02310 and BC82_RS06620 and BC82_RS06655 and BC82_RS0128290 and unknown gene and BC82_RS00985 and BC82_RS01965 and BC82_RS04955 and BC82_RS03130 and BC82_RS06630 and BC82_RS07175 and BC82_RS03120 and BC82_RS0126000 and BC82_RS21950 and BC82_RS06625 and (BC82_RS06755 or WP_000004459.1) and BC82_RS06595 and BC82_RS15090 and BC82_RS06660 and BC82_RS06385 and BC82_RS06610 and BC82_RS14340 and BC82_RS06600 and BC82_RS24795 and BC82_RS06680 and BC82_RS10070 and BC82_RS07180 and BC82_RS06650 and BC82_RS10490 and BC82_RS06710 and BC82_RS20480 and BC82_RS06725 and BC82_RS06645 and unknown gene and BC82_RS01960 and BC82_RS15105 and BC82_RS01955 and BC82_RS06605 and BC82_RS06555 and BC82_RS10055 and BC82_RS01695 and BC82_RS11000 and BC82_RS24700 and BC82_RS05295 and (BC82_RS23655 or BC82_RS06700) and BC82_RS0127645 and BC82_RS06665 and BC82_RS06675 and BC82_RS04960 and BC82_RS06615 and BC82_RS06670

4. RNA transcription (rtranscription)
   -> RNA transcription  (cytosol)
   Genes: (BC82_RS07260 or WP_001031057.1) and BC82_RS03110 and BC82_RS06720 and unknown genes and BC82_RS03115 and (WP_000437371.1 or BC82_RS07765) and BC82_RS10065 and (BC82_RS04475 or WP_000239733.1) and BC82_RS10230 and BC82_RS11425 and unknown gene and BC82_RS07820

Boundary reactions, cytosol, leaves the system: 4-Hydroxy-benzyl alcohol; 5-deoxyribose; 5-Methylthio-D-ribose; S-Adenosyl-4-methylthio-2-oxobutanoate; glycolaldehyde; Hydroquinone; Sodium; Biotin; 5-Deoxyadenosine; glycine betaine; KDO(2)-lipid IV(A) with laurate; [ThiS protein].

Boundary reactions, cytosol, both ways: 4,5-dihydroxy-2,3-pentanedione; Produced biomass; 5,6-Dimethylbenzimidazole; Sulfur; Thiocarboxy-[ThiS protein].

Boundary reactions, extracellular space, both ways: 1,5-Diaminopentane; 1-hydroxy S-ibuprofen; 1-hydroxy S-ibuprofen-glucuronide; 1-OH-midazolam-glucuronide; 1-OH-midazolam; 2-Dehydro-3-deoxy-D-gluconate; 2-Demethylmenaquinone 8; 2-hydroxy-atorvastatin-acid / ortho-hydroxy-atorvastatin acid; 2-hydroxy-atorvastatin-acyl-glucuronide; 2-hydroxy-atorvastatin-lactone / ortho-hydroxy-atorvastatin lactone; 2-hydroxy-atorvastatin-lactone-glucuronide; 2-hydroxy-S-ibuprofen; 2-hydroxy S-ibuprofen-glucuronide; 2-Oxobutanoate; 2-Hydroxycarbamazepine; 2-Hydroxy Carbamazepine Glucuronide; 2-Hydroxymetronidazole; 2-Hydroxymetronidazole Glucuronide; L-dopa; 3-hydroxy S-ibuprofen; 3-hydroxy S-ibuprofen-glucuronide; 3-methoxy-acetaminophen; 3-Hydroxycarbamazepine; 3-Hydroxy Carbamazepine Glucuronide; 3-Hydroxydesloratadine; 3-Hydroxydesloratadine Glucuronide; 3-Hydroxy N-Desethylamiodarone (3-Hydroxy_MDEA) (M8); 3-Hydroxy N-Desethylamiodarone Glucuronide (3-Hydroxy_MDEA_Glc) (M15); 3-Hydroxymorphinan; 3-Hydroxymorphinan O-Glucuronide; 4-Aminobutanoate; 4-Aminobenzoate; 4-Dehydroxytempol; 4-Dehydroxytempol 1-O-Glucuronide; 4-OH-midazolam-glucuronide; 4-Hydroxydiclofenac; 4-Hydroxydiclofenac Glucuronide; 4-Hydroxybenzyl Ketoprofen; 4-Hydroxybenzyl Ketoprofen Glucuronide; 4-Hydroxy Levamisole (M1); 4-Hydroxy Levamisole Glucuronide; 4-Hydroxymethamphetamine; 4-Hydroxymethamphetamine Glucuronide; 4-Hydroxypropanolol; 4-Hydroxypropranolol Glucuronide; 4-Hydroxytriazolam; 4-Hydroxy Triazolam Glucuronide; 4-Hydroxyvoriconazole; 4-Hydroxyvoriconazole Glucuronide; 4-OH-midazolam; 5-Aminosalicylic Acid (Mesalamine); 5-Fluorouracil; 5-Methyltetrahydrofolate; 5-Hydroxy-Sulfapyridine; 5-Hydroxy-Sulfapyridine-O-Glucuronide; 5-hydroxy-fluvastatin; 5-hydroxy-fluvastatin-glucuronide; 6-beta-OH-gliclazide; 6-beta-OH-gliclazide-glucuronide; 6-hydroxy-fluvastatin; 6-hydroxy-fluvastatin-glucuronide; 7-Aminoclonazepam; 7-beta-OH-gliclazide; 7-beta-OH-gliclazide-glucuronide; 7-Dehydrochenodeoxycholate; 3alpha,12alpha-Dihydroxy-7-oxo-5beta-cholanate; 7-hydroxy-Efavirenz; 7-hydroxy-Efavirenz Glucuronide; 8,14-Dihydroxyefavirenz; 8,14-Dihydroxyefavirenz Glucuronide; 8-hydroxy-Efavirenz; 8-hydroxy-Efavirenz Glucuronide; chenodeoxycholate; L-cysteate(1-); N-Hydroxylated Phenacetin; N-Hydroxylated Phenacetin Glucuronide; R-6-Hydroxywarfarin; R-6-Hydroxywarfarin Glucuronate; R-7-Hydroxywarfarin; R-7-Hydroxy Warfarin Glucuronate; R-8-Hydroxywarfarin; R-8-Hydroxywarfarin Glucuronate; S-4-Hydroxywarfarin; S-4-Hydroxywarfarin Glucuronate; S-6-Hydroxywarfarin; S-6-Hydroxywarfarin Glucuronate; Acetate; N-Acetyl-5-Aminosalicylic Acid; Acetyl 4-Aminobenzoylglycine; Acetyl 4-Aminobenzoylglycine Glucuronide; Acetaldehyde; N-acetyl-D-glucosamine; N-Acetylisoniazid; acetaminophen/ paracetamol; Acetaminophen Glucuronide; Acetaminophen glucuronide; Adenosine; Adenosylcobalamin; 2-Oxoglutarate; D-alanine; L-alanine; L-alanyl-L-aspartate; L-alanyl-L-glutamine; L-alanyl-L-glutamate; L-alanylglycine; L-alanyl-L-histidine; L-alanyl-L-leucine; L-alanyl-L-threonine; Allantoin; 4-Hydroxyalprazolam; 4-Hydroxyalprazolam Glucuronide; Alpha-Hydroxyalprazolam; Alpha-Hydroxyalprazolam Glucuronide; Desmethylalfentanil (AM14); Desmethylalfentanil Glucuronide (AM14 Glucuronide); AM1c (cyclosporine); AM1c-glucuronide (cyclosporine); N-(4-Hydroxyphenyl)Propanamide (AM5); N-(4-Hydroxyphenyl)Propanamide Glucuronide (AM5 Glucuronide); Desmethylnoralfentanil (AM6); Desmethylnoralfentanil Glucuronide (AM6 Glucuronide); Amiodarone; Carboxylamiodarone (M12); Carboxylamiodarone Glucuronide (M19); Amiodarone Glucuronide (M16); 4-Aminobenzoylglycine; 4-Aminobenzoylglycine Glucuronide; Oxidation Product Of M3 M6; Amantadine M6 Glucuronide; 7-Amino Nitrozepam; L-arabinose; Arbutin; L-arginine; L-asparagine; arsenite; arsenate; L-aspartate; atorvastatin-acid; atorvastatin-acyl-glucuronide / G2; atorvastatin-ether-glucuronide -G1; atorvastatin-lactone; atorvastatin-lactone-ether-glucuronide / G3; (Bis-(P-Hydroxyphenyl)-Pyridyl-2-Methane; Bis-(P-Hydroxy-Phenyl)-Pyridyl-2-Methane Glucuronide; BILR 355; BILR M10; BILR M12; BILR M14; BILR M15; BILR M16.

Boundary reactions, extracellular space, both ways: BILR M7; Bosentan; Bosentan Glucuronide; Biotin; butanesulfonate; benzoate; Benzoic Acid Glucuronide; Benzamide; calcium(2+); S-carboxy ibuprofen; S-carboxy ibuprofen glucuronide; Cob(I)alamin; Cob(II)alamin; Carbamazepine; Carbamazepine Glucuronide; Cadmium; CD6168; CD6168 Glucuronide; L-cysteinylglycine; Chloramphenicol; Chloramphenicol 3-Glucuronide; Choline; Cholate; Citrate; Chloride; Celecoxib; Carboxycelecoxib; Carboxycelecoxib Glucuronide; Celecoxib Glucuronide; Clopidogrel Carboxylic Acid; Clopidogrel Acyl-Beta-D-Glucuronide; Carbon dioxide; Co2+; L-Carnitine; cerivastatin-M1; cerivastatin-M23; cytosine; crotonobetaine; Cu2+; cerivastatin-M1-glucuronide; cerivastatin-M23-glucuronide; Cyanate; Cytidine; Clonazepam; Deaminated Amiodarone (M5); Deaminated Amiodarone Glucuronide (M14); 2-deoxyadenosine; Diclofenac; Diclofenac Acyl Glucuronide; deoxycholic acid; Deoxycytidine; Di-N-Desethylamiodarone (DDEA); Di-N-Desethylamiodarone Glucuronide Conjugate (DDEA_Glc); Desmethylastemizole; Desmethylastemozole Glucuronide; Gemcitabine; 2,2-Difluorodeoxyuridine; glycochenodeoxycholate; Deoxyguanosine; 2,3-dihydroxicinnamic acid; 3-(2,3-Dihydroxyphenyl)propanoate; Digoxin; Digoxin 16-Glucuronide; Deoxyinosine; Deleobuvir; Deleobuvir Glucuronide; Dimethylamine; Dimethyl sulfide; Dimethyl sulfoxide; 5-O-Desmethyl Donepezil; 6-O-Desmethyldonepezil; Donepezil Metabolite M11; Donepezil Metabolite M12; Donepezil Metabolite M13; Donepezil Metabolite M14; Donepezil Metabolite M9; Etravarine Dihydroxylated (M4, M5, M6); Etravarine Dihydroxylated Glucuronide; Dihydroxyvoriconazole; Dihydroxyvoriconazole Glucuronide; Dopamine; 2-deoxy-D-ribose; Deoxyuridine; Dextrorphan; Dextrorphan O-Glucuronide; Efavirenz; Efavirenz Glucuronide; Eltrombopag; Eltrombopag Glucuronide (M2); Eltrombopag M3 (Glucuronide Conjugate); Eltrombopag M4 (Glucuronide Conjugate); Estradiol c; 17beta-estradiol 3-glucosiduronic acid; Estriol c; 16-Glucuronide-estriol; Estrone cytosol; estrone 3-glucosiduronic acid; Ethanolamine; ethanesulfonate; Ethanol; Ezetimibe; Ezetimibe Glucuronide; formaldehyde; 5-Fluorocytosine; Fe2+; Fe3+; Ferrichrome; Folate; Formate; D-Fructose; D-Fructuronate; L-Fucose 1-phosphate; Fumarate; fluvastatin; fluvstatin-glucuronide; des-isopropyl-dihydro-fluvastatin-tetranor; des-isopropyl-dihydro-fluvastatin-tetranor-glucuronide; D-Glucose 6-phosphate; D-Galactose; D-Galactarate; D-Galactonate; galactitol; D-Galacturonate; D-Glucosamine; gamma-butyrobetaine; glycocholate; glucuronide-conjugate of 3-methoxy-acetaminophen; D-glucose; D-gluconate; D-glucarate(2-); D-glucuronate; L-glutamine; Galantamine; Galantamine Glucuronide; L-glutamate; Glycine; Glycyl-L-asparagine; Glycyl-L-aspartate; glycine betaine; Glycerol; Glycerol 3-phosphate; Gly-Cys; Glycyl-L-glutamine; Glycyl-L-glutamate; Glycylleucine; Glycyl-L-methionine; Glycylphenylalanine; Glycylproline; Glycyl-L-tyrosine; Gemfibrozil.

Boundary reactions, extracellular space, both ways: Gemfibrozil 1-O-Beta-Glucuronide; Gemfibrozil M1 (4-Ring Hydroxylated Metabolite); Gemfibrozil M2 (Benzyl Alcohol Metabolite); Gemfibrozil M3 (Benzoic Acid Metabolite); M3 Glucuronide; M2 Glucuronide; M1 Glucuronide; Guanosine; glucuronide-thiomethyl-acetaminophen conjugate; proton; Hydrogen; Water; Hexadecanoate (n-C16:0); hexanesulfonate; Hg2+; L-histidine; Hesperetin; Hesperetin 3,7-Diglucuronide; Hesperetin 3-O-Glucuronide (Aglycone Of Hesperidin); Hesperetin 3-O-Sulfate; Hesperetin 3-O-Glucuronide 7-Sulfate; Hesperetin 7-O-Glucuronide (Aglycone Of Hesperidin); Hesperetin 7-O-Sulfate; Hesperetin 7-O-Glucuronide 3-Sulfate; Hypoxanthine; ibuprofen-S; ibuprofen acyl glucuronide; L-Idonate; L-isoleucine; Indomethacin; Indomethacin Glucuronide; indole-3-acetate; Indole; Inosine; Indinavir; Indanyl Glucuronide M1; Isethionic acid; Isoniazid; Isosorbide 5-Mononitrate; Isosorbide 5-Mononitrate 2-Beta-D-Glucuronide; potassium; Ketoprofen (2-(3-Benzoylphenyl)Propionic Acid); Ketoprofen Glucuronide; D-lactate; L-lactate; Lactulose; Lactose; L-leucine; Losartan-E3174/ losartan-M6; Losartan; Losartan-N1-glucuronide; Losartan-M4 (glucuronide derivative); Losartan-N2-glucuronide / Losartan-M7; L-lysine; L-malate; Maltose; Maltohexaose; maltotriose; D-Mannose; D-Mannose 6-phosphate; mannotriose (beta-1,4); Midazolam; Midazolam Glucuronide; Midazolam-Glucuronide; Melibiose; methanol; D-Methionine; L-methionine; L-methionyl-L-alanine; L-methionine-R-sulfoxide; L-Methionine Sulfoxide; magnesium; Misonidazole; Misonidazole Glucuronide; Mn2+; D-Mannitol; 3-(n-Morpholino)Propanesulfonic Acid; Menaquinone 7; Menaquinone 8; Morphine; Morphine 3-Glucuronide; Morphine 6-Glucuronide; methanesulfonate; Metronidazole; Metronidazole Beta-D-Glucuronide; Sodium; Nicotinate; Nicotinamide; Nitrosochloramphenicol; Ammonium; NMN; Nitrite; Nitrate; Nisoldipine (M5); Nisoldipine (M5) Glucuronide; Norverapamil; Norverapamil Glucuronide; Nitrazepam, Benzalin, Neozepam; O2; octadecanoate (n-C18:0); O-Desmethylepigalantamine; O-Desmethylepigalantamine Glucuronide; O-Desmethylgalantamine; O-Desmethylgalantamine Glucuronide; Etravarine Monohydroxylated (M1, M2, M3); Etravarine Monohydroxylated Glucuronide (M7); P-Hydroxyphenobarbital; Phenobarbital O-Glucuronide; Ornithine; oxalate(2-); phenylacetate; Lead; p-Cresol; L-phenylalanine; Protoheme; p-hydroxyphenylpropionic acid; 3-(3-Hydroxyphenyl)Propionate Glucuronide; Phenacetin Glucuronide; hydrogenphosphate; Pimelate; (R)-Pantothenate; Propionate; Diphosphate; Phenylpropanoate; L-proline; Probenecid; Probenecid Acyl Beta-D-Glucuronide; Prontosil; Prontosil Glucuronide; Propranolol; Propranolol Glucuronide; Paroxetine Mi; Paroxetine Mii; Paroxetine Mii Glucuronide; Paroxetine Mi Glucuronide; Putrescine; pitavastatin; pitavastatin-glucuronide; pravastatin; pravastatin glucuronide; Pyridoxamine; Pyridoxal; Pyridoxine; R406; Lactam N-Glucuronide Of R406; R529; Glucuronide R529; R788 (Fostamatinib); Regorafenib; regorafenib-N-ß-glucuronide.

Boundary reactions, extracellular space, both ways: Repaglinide; Repaglinide Acyl-Beta-D-Glucuronide; D-ribose; Riboflavin; SKF 104557 (N-Despropyl Ropinirole); SKF 104557 Carbamyl Glucuronide; SKF 96990; SKF 96990 Glucuronide; Hydroxy Ropinirole; SKF 89124 Glucuronide; rosuvastatin; rosuvastatin-glucuronide; Salicin; Sb-611855 (Intermediate Of M3); Sb_Y (Intermediate Of M4); D-glucitol; SCH 488128; SCH 57871; SCH 57871 Glucuronide; selenate; selenite; D-serine; L-serine; Nw 1689 (N-Dealkylated Safinamide); Nw 1689 Acyl Glucuronide; Sulfathiazole; Sulfathiazole Glucuronide; Siroheme; simvastatin-acyl-glucuronide; 2-Sulfamoylacetylphenol; 2-Sulfamoylacetylphenol Glucuronide; simvastatin dihydroxy acid form; SN-38; SN38 glucuronide; sulfate; Spermidine; Sulfinpyrazone; Sulfinpyrazone Glucuronide; Sulfinpyrazone Sulfone; Sulfinpyrazone Sulfone Glucuronide; Sitagliptin; Sitagliptin M3 (Ether Glucuronide Conjugate Of A Hydroxylated Derivative); Sitagliptin M4 (N-Carbomyl Glucuronide Conjugate); Succinate; Sucrose; sulfoacetate; D-Tagaturonate; N-(2-Methyl-3-Chlorophenyl)-Anthranilic Acid; Taurine; taurocholate; taurochenodeoxycholate; Taurodeoxycholic acid; Troglitazone; Troglitazone Glucuronide; 5,6,7,8-Tetrahydrofolate; Thiamin; L-threonine; thiomethyl-sulphoxide-conjugate-acetaminophen; Thymidine; Tolfenamic Acid; Tolfenamic Acid 1A; Tolfenamic Acid 1B; Tolfenamic Acid 1X; Tolfenamic Acid 2; Tolfenamic Acid 2A; Tolfenamic Acid 3; Tolfenamic Acid 4; N-(2-Hydroxymethyl-3-Chlorophenyl)-Anthranilic Acid; N-(2-Hydroxymethyl-3-Chloro-4-Hydroxyphenyl)-Anthranilic Acid; N-(2-Formyl-3-Chlorophenyl) Anthranilic Acid; N-(2-Methyl-3- Chloro-4-Hydroxyphenyl)-Anthranilic Acid; Tolfenamic Acid M4A; N-(2-Methyl-3-Chloro-5-Hydroxyphenyl)-Anthranilic Acid; Tolfenamic Acid M5A; Tolfenamic Acid M5B; N-(2-Carboxy-3-Chlorophenyl)-Anthranilic Acid; N-(2-Methyl-3-Chloro-4-Metoxyphenyl)-Anthranilic Acid; Telmisartan; Telmisartan Glucuronide; trimethylamine; thiomethyl-conjugate-acetaminophen; Trimethylamine N-oxide; Tolcapone; Tolcapone N-Acetyl Amino Metabolite; Tolcapone N-Acetyl Amino Glucuronide; Tolcapone Amine Derivative; Tolcapone Amine Glucuronide; Tolcapone 3-Beta-D-Glucuronide; Tempol 1-O-Glucuronide And 4-O-Glucoside; Tempol 4-O-Glucoside; Tempol 4-O-Glucuronide; Tempol Hydroxylamine; Trehalose; L-tryptophan; thiomethyl-sulphoxide-acetaminophen-glucuronide; thiosulfate(2-); tetradecanoate (n-C14:0); L-tyrosine; uracil; Uridine; L-valine; Xanthine; aldehydo-D-xylose; Zinc.

Genes: BC82_RS07990, BC82_RS00230, WP_000290823.1, BC82_RS02675, WP_000126695.1, BC82_RS32800, BC82_RS28810, BC82_RS03370, BC82_RS21960, BC82_RS18750, BC82_RS04490, WP_000059116.1, BC82_RS04485, BC82_RS10960, BC82_RS07920, BC82_RS04500, WP_000072067.1, BC82_RS07770, WP_000016225.1, WP_001503185.1, WP_000833626.1, BC82_RS17315, WP_001295576.1, BC82_RS22735, BC82_RS24720, BC82_RS03965, BC82_RS11880, WP_001281251.1, BC82_RS15085, BC82_RS07775, BC82_RS09620, BC82_RS22440, BC82_RS06980, BC82_RS12575, BC82_RS05290, BC82_RS06560, BC82_RS06690, BC82_RS15100, BC82_RS03365, BC82_RS23650, BC82_RS19320, BC82_RS15545, BC82_RS06685, BC82_RS06635, BC82_RS06715, BC82_RS03125, BC82_RS15095, BC82_RS20305, BC82_RS04480, BC82_RS06985, BC82_RS14290, BC82_RS07280, BC82_RS06640, BC82_RS06705, BC82_RS02310, BC82_RS06620, BC82_RS06655, BC82_RS0128290, BC82_RS00985, BC82_RS01965, BC82_RS04955, BC82_RS03130, BC82_RS06630, BC82_RS07175, BC82_RS03120, BC82_RS0126000, BC82_RS21950, BC82_RS06625, BC82_RS06755, WP_000004459.1, BC82_RS06595, BC82_RS15090, BC82_RS06660, BC82_RS06385, BC82_RS06610, BC82_RS14340, BC82_RS06600, BC82_RS24795, BC82_RS06680, BC82_RS10070, BC82_RS07180, BC82_RS06650, BC82_RS10490, BC82_RS06710, BC82_RS20480, BC82_RS06725, BC82_RS06645, BC82_RS01960, BC82_RS15105, BC82_RS01955, BC82_RS06605, BC82_RS06555, BC82_RS10055, BC82_RS01695, BC82_RS11000, BC82_RS24700, BC82_RS05295, BC82_RS23655, BC82_RS06700, BC82_RS0127645, BC82_RS06665, BC82_RS06675, BC82_RS04960, BC82_RS06615, BC82_RS06670, BC82_RS07260, WP_001031057.1, BC82_RS03110, BC82_RS06720, BC82_RS03115, WP_000437371.1, BC82_RS07765, BC82_RS10065, BC82_RS04475, WP_000239733.1, BC82_RS10230, BC82_RS11425, BC82_RS07820